A KEGG organism pathway
Organism: Fusobacterium animalis 4_8 (Prokaryotes > Bacteria > Fusobacteriota > Fusobacterium)
The steps and any description are KEGG's general ones. This genome's genes are matched to them by orthology.
Only part of this genome's gene assignments is listed here.

[Reactions]
  Acetate <=> Acetyl phosphate. ATP + Acetate <=> ADP + Acetyl phosphate (R00315, EC 2.7.2.1). Catalysed by acetate kinase: HMPREF0409_00444.
  Acetyl phosphate <=> Acetyl-CoA. Acetyl-CoA + Orthophosphate <=> CoA + Acetyl phosphate (R00230, EC 2.3.1.8). Catalysed by phosphate acetyltransferase: HMPREF0409_00445.
  Glycerone phosphate <=> D-Fructose 1,6-bisphosphate. D-Fructose 1,6-bisphosphate <=> Glycerone phosphate + D-Glyceraldehyde 3-phosphate (R01068, EC 4.1.2.13). Catalysed by fructose-bisphosphate aldolase, class I: HMPREF0409_01181.
  D-Fructose 1,6-bisphosphate => D-Fructose 6-phosphate. D-Fructose 1,6-bisphosphate + H2O <=> D-Fructose 6-phosphate + Orthophosphate (R00762, EC 3.1.3.11). Catalysed by fructose-1,6-bisphosphatase III: HMPREF0409_00787.
  D-Fructose 6-phosphate => D-Fructose 1,6-bisphosphate. ATP + D-Fructose 6-phosphate <=> ADP + D-Fructose 1,6-bisphosphate (R00756, EC 2.7.1.11). Catalysed by 6-phosphofructokinase 1: HMPREF0409_01572.

The pathway described above: Methane metabolism - Fusobacterium animalis 4_8
KEGG pathway fus00680
Class: Metabolism > Energy metabolism
